# Non-homologous end-joining - Streptomyces sp. JL1001
KEGG pathway stpj03450
Organism: Streptomyces sp. JL1001 (Prokaryotes > Bacteria > Actinomycetota > Streptomyces)
Projected from a reference pathway through KEGG orthologs, so not all of it need apply to this organism.
Only part of this genome's gene assignments is listed here.
Class: Genetic Information Processing > Replication and repair

Genes:
ligD (R1Y80_25885): bifunctional non-homologous end joining protein LigD [K01971; EC 6.5.1.1]
ligD (R1Y80_32300): bifunctional non-homologous end joining protein LigD [K01971; EC 6.5.1.1]
